Valine, leucine and isoleucine degradation in Borrelia afzelii (strain PKo)
Subsystem of Path2Models BMID000000142808, a genome-scale metabolic model of Borrelia afzelii (strain PKo). It holds 2 reactions and 2 genes.
The model assigns no subsystems; reactions are grouped by the KEGG pathway of their KEGG reaction, so a group may be only a fragment of its pathway. Arrows are two-way because the pipeline did not curate directions.

- H(+) + CoA + (3S)-3-hydroxy-3-methylglutaryl-CoA(5-) <-> acetoacetyl-CoA(4-) + H2O + acetyl-CoA(4-) in the intracellular. acetyl-CoA:acetoacetyl-CoA C-acetyltransferase (thioester-hydrolysing, carboxymethyl-forming) (EC 2.3.3.10, 4.1.3.5), encoded by BafPKo_0708.
- CoA + acetoacetyl-CoA(4-) <-> 2 acetyl-CoA(4-) in the intracellular. Acetyl-CoA:acetyl-CoA C-acetyltransferase (EC 2.3.1.16, 2.3.1.9), encoded by BafPKo_0107.